iMM904 (bheavner/yeast_models): Threonine and Lysine Metabolism
Organism: Saccharomyces cerevisiae S288C
19 reactions and 12 genes.

reaction | equation | compartment | EC | gene rule | PMID
4 Hydroxy L threonine synthase | H2O + O Phospho 4 hydroxy L threonine => 4 Hydroxy L threonine + Phosphate | cytosol | 4.2.3, 4.2.3.1 | THR4 | -
2 aminoadipate transaminase | 2 Oxoadipate + L Glutamate <=> L 2 Aminoadipate + 2 Oxoglutarate | cytosol | 2.6.1.39 | - | -
L aminoadipate semialdehyde dehydrogenase NADPH | L 2 Aminoadipate + ATP + H + Nicotinamide adenine dinucleotide phosphate reduced => L 2 Aminoadipate 6 semialdehyde + AMP + NADP+ + Diphosphate | cytosol | 1.2.1.31 | LYS2 and LYS5 | -
saccharopine dehydrogenase NADP L glutamate forming | L 2 Aminoadipate 6 semialdehyde + L Glutamate + H + Nicotinamide adenine dinucleotide phosphate reduced <=> H2O + NADP+ + L Saccharopine | cytosol | 1.5.1.10 | LYS9 | -
saccharopine dehydrogenase NAD L lysine forming | H2O + NAD+ + L Saccharopine <=> 2 Oxoglutarate + H + L Lysine + Nicotinamide adenine dinucleotide reduced | cytosol | 1.5.1.7 | LYS1 | -
L aminoadipate semialdehyde dehydrogenase NADH | L 2 Aminoadipate + ATP + H + Nicotinamide adenine dinucleotide reduced => L 2 Aminoadipate 6 semialdehyde + AMP + NAD+ + Diphosphate | cytosol | 1.2.1.31 | LYS2 and LYS5 | -
L allo threonine dehydrogenase | L Allo threonine + NADP+ <=> L 2 Amino 3 oxobutanoate + H + Nicotinamide adenine dinucleotide phosphate reduced | cytosol | 1.1.1.381 | ORA1 | -
L 2 amino 3 oxobutanoate decarboxylation spontaneous | L 2 Amino 3 oxobutanoate + H => Aminoacetone + CO2 | cytosol | 1.1.1.381 | - | -
glycine C acetyltransferase irreversible | L 2 Amino 3 oxobutanoate + CoA => Acetyl CoA + Glycine | cytosol | 2.3.1.29 | - | -
2 methylcitrate dehydratase mitochondrial | 2 Hydroxybutane 1 2 4 tricarboxylate <=> But 1 ene 1 2 4 tricarboxylate + H2O | mitochondria | 4.2.1.79 | - | -
homoacontinate hydratase mitochondrial | But 1 ene 1 2 4 tricarboxylate + H2O <=> Homoisocitrate | mitochondria | 4.2.1.36 | LYS4 | -
homoisocitrate dehydrogenase | Homoisocitrate + NAD+ <=> H + Nicotinamide adenine dinucleotide reduced + Oxaloglutarate | mitochondria | 1.1.1.155 | LYS12 | -
non enzymatic reaction | H + Oxaloglutarate <=> 2 Oxoadipate + CO2 | mitochondria | 1.1.1.286, 1.1.1.87 | - | -
L allo Threonine Aldolase | L Allo threonine => Acetaldehyde + Glycine | cytosol | 4.1.2.5 | GLY1 | -
L threonine deaminase mitochondrial | L Threonine => 2 Oxobutanoate + Ammonium | mitochondria | 4.3.1.19 | ILV1 | -
2 Oxobutanoate dehydrogenase | 2 Oxobutanoate + CoA + NAD+ => CO2 + Nicotinamide adenine dinucleotide reduced + Propanoyl CoA | mitochondria | 1.2.7.2 | - | -
threonine synthase | H2O + O Phospho L homoserine => Phosphate + L Threonine | cytosol | 4.2.3.1 | THR4 | -
Threonine aldolase | L Threonine => Acetaldehyde + Glycine | cytosol | 4.1.2.5 | GLY1 | -
L threonine deaminase | L Threonine => 2 Oxobutanoate + Ammonium | cytosol | 4.3.1.19 | CHA1 or SRY1 | -

Genes: THR4, LYS2, LYS5, ORA1, LYS4, LYS12, LYS9, LYS1, GLY1, CHA1, SRY1, ILV1